Carbapenem biosynthesis - Streptomyces sp. CdTB01
KEGG pathway scx00332
Organism: Streptomyces sp. CdTB01 (Prokaryotes > Bacteria > Actinomycetota > Streptomyces)
The steps and any description are KEGG's general ones. This genome's genes are matched to them by orthology.
Class: Metabolism > Biosynthesis of other secondary metabolites

Carbapenems are broad-spectrum beta-lactam antibiotics, which are often considered as the antibiotics of last resort. A naturally occurring carbapenem, thienamycin, was first discovered in Streptomyces cattleya. This diagram shows how a simple carbapenem, carbapenem-3-carboxylate, is synthesized from malonyl-CoA and pyrroline-5-carboxylate. For structurally complex carbapenems, such as thienamycin, olivanic acid, epi-thienamycin and carbapenems of the OA-6129 group, uncertainty remains about the mechanism and timing for the inversion of the C-5 carbapenam bridgehead, the desaturation of the C-2/C-3 bond and the attachment of the C-2 and C-6 side chains.

Reactions
  L-Glutamate => L-Glutamyl 5-phosphate. ATP + L-Glutamate <=> ADP + L-Glutamyl 5-phosphate (R00239, EC 2.7.2.11). Catalysed by glutamate 5-kinase: AS200_29510.
  L-Glutamyl 5-phosphate => L-Glutamate 5-semialdehyde. L-Glutamate 5-semialdehyde + Orthophosphate + NADP+ <=> L-Glutamyl 5-phosphate + NADPH + H+ (R03313, EC 1.2.1.41). Catalysed by glutamate-5-semialdehyde dehydrogenase: AS200_02890, AS200_29520.
